Central Metabolism in Bradyrhizobium elkanii USDA 76
Subsystem of EMBL GEMs Bradyrhizobium elkanii USDA 76, a genome-scale metabolic model of Bradyrhizobium elkanii USDA 76. It holds 7 reactions and 9 genes.
The model file names no subsystems; reactions are grouped by the subsystem or pathway that their identifiers have in BiGG, VMH, KEGG or MetaCyc, so a group may be only a fragment of its pathway.

1. Glycerol-3-phosphate dehydrogenase (FAD) (G3PD), EC 1.1.99.5
   FAD + Glycerol 3-phosphate => Dihydroxyacetone phosphate + FADH2  (cytosol)
   Genes: JEY66_RS12575 [WP_018273204_1] or JEY66_RS02470 [WP_026191974_1]

2. Gamma-hydroxybutyrate dehydrogenase (NADPH) (GHBDHy), EC 1.1.1.-, 1.1.1.
   H+ + NADPH + Succinic semialdehyde <=> Gamma-hydroxybutyrate + NADP+  (cytosol)
   Genes: JEY66_RS25245 [WP_018271423_1]

3. 3-oxoacid CoA-transferase (Succinyl-CoA: 4-hydroxybutanoate) (OCOAT3r)
   Gamma-hydroxybutyrate + Succinyl-CoA <=> Succinate + 4-Hydroxybutanoyl-CoA  (cytosol)

4. Inositol 2-dehydrogenase (INS2D), EC 1.1.1.18
   Myo-Inositol + NAD+ => H+ + NADH + 2-Inosose  (cytosol)
   Genes: JEY66_RS29875 [WP_018270700_1] or JEY66_RS16775 [WP_026193025_1]

5. 3-oxoacid CoA-transferase (Succinyl-CoA: acetoacetate) (OCOAT1), EC 2.8.3.5
   Acetoacetate + Succinyl-CoA => Acetoacetyl-CoA + Succinate  (cytosol)
   Genes: JEY66_RS07205 [WP_016842309_1] or JEY66_RS07210 [WP_018268725_1] or (JEY66_RS07205 [WP_016842309_1] and JEY66_RS07210 [WP_018268725_1])

6. Pyruvate,phosphate dikinase. (PPDK), EC 2.7.9.1
   ATP + Phosphate + Pyruvate => AMP + H+ + Phosphoenolpyruvate + Diphosphate  (cytosol)
   Genes: WP_085964850.1

7. Vinylacetyl-CoA Delta-isomerase (VACOAI), EC 5.3.3.3
   Vinylacetyl-CoA <=> Crotonoyl-CoA  (cytosol)
   Genes: JEY66_RS11880 [WP_018273287_1]

Genes: JEY66_RS12575, JEY66_RS02470, JEY66_RS25245, JEY66_RS29875, JEY66_RS16775, JEY66_RS07205, JEY66_RS07210, WP_085964850.1, JEY66_RS11880